One subsystem of 1262948.0 (lanl/friendlyNets), a genome-scale metabolic model of Roseburia sp. CAG:471: 6 reactions and 5 genes.
The model file names no subsystems; reactions are grouped by the subsystem or pathway that their identifiers have in BiGG, VMH, KEGG or MetaCyc, so a group may be only a fragment of its pathway.

reaction | equation | compartment | EC | gene rule | PMID
ATP:pyridoxal 5'-phosphotransferase | Pyridoxal + ATP => Pyridoxal phosphate + ADP + H+ | cytosol | 2.7.1.35 | CDD98391.1 | -
O-Phospho-4-hydroxy-L-threonine phospho-lyase (adding water) | 4-(Phosphonooxy)-threonine + H2O => 4-Hydroxy-L-threonine + Phosphate | cytosol | 4.2.3.1 | CDE01384.1 | -
ATP:pyridoxine 5'-phosphotransferase | Pyridoxol + ATP => Pyridoxine phosphate + ADP + H+ | cytosol | 2.7.1.-, 2.7.1.35 | CDD98391.1 | -
ATP:pyridoxal 5'-phosphotransferase | PM + ATP => Pyridoxamine phosphate + ADP + H+ | cytosol | 2.7.1.35 | CDD98391.1 | -
Pyridoxal 5-phosphate synthase | L-Glutamine + Glyceraldehyde3-phosphate + D-Ribulose5-phosphate => 3 H2O + Phosphate + Pyridoxal phosphate + L-Glutamate + H+ | cytosol | - | CDE00749.1 or CDE00747.1 | -
O-Phospho-4-hydroxy-L-threonine:2-oxoglutarate aminotransferase | 2-Oxoglutarate + 4-(Phosphonooxy)-threonine <=> 2-Oxo-3-hydroxy-4-phosphobutanoate + L-Glutamate | cytosol | 2.6.1.52 | CDD99196.1 | -

Subsystem: Vitamin B6 metabolism